One subsystem of 76857.9 (emmamglass/PATHGENN), a genome-scale metabolic model of Fusobacterium polymorphum: 7 reactions and 8 genes.
The model file names no subsystems; reactions are grouped by the subsystem or pathway that their identifiers have in BiGG, VMH, KEGG or MetaCyc, so a group may be only a fragment of its pathway.
Identifiers like fhw:RN87_09335 are KEGG genes, often of other species, which seem to stand in for this genome's matching genes.

- Glyceraldehyde3-phosphate + Pyruvate + H+ -> 1-deoxy-D-xylulose5-phosphate + CO2 in the cytosol. 1-Deoxy-D-Xylulose-5-Phosphate Synthase (EC 2.2.1.7), encoded by fhw:RN87_09335 or fhw:RN87_04455.
- Toxopyrimidine + ATP <-> ADP + H+ + 4-Amino-5-phosphomethyl-2-methylpyrimidine in the cytosol. Hydroxymethylpyrimidine Kinase (Phosphorylating) (EC 2.7.1.49), encoded by fhw:RN87_01295.
- 4-Amino-5-phosphomethyl-2-methylpyrimidine + ATP <-> 4-Amino-2-methyl-5-diphosphomethylpyrimidine + ADP in the cytosol. Hydroxymethylpyrimidine Phosphokinase (EC 2.7.4.7), encoded by fhw:RN87_01295.
- 4-Methyl-5--2-phosphoethyl-thiazole + H+ + 4-Amino-2-methyl-5-diphosphomethylpyrimidine <-> PPi + Thiamine phosphate in the cytosol. Tmp-Ppase (EC 2.5.1.3), encoded by fnu:FN1752 or fpd:CTM68_07145.
- Thiamine phosphate + H2O -> Thiamin + Phosphate + H+ in the cytosol. Rxnqt-4191.D (EC 3.1.3.-, 3.1.3.100, 3.1.3.2), encoded by psuu:Psuf_007680 or fhw:RN87_06295.
- ATP + Thiamin <-> AMP + TPP + H+ in the cytosol. Thiamine Pyrophosphokinase (EC 2.7.6.2), encoded by fhw:RN87_07660.
- TPP + H2O <-> Phosphate + H+ + Thiamine phosphate in the cytosol. Thiamin Diphosphate Phosphohydrolase (EC 3.6.1.15), encoded by psuu:Psuf_007680 or fhw:RN87_06295.

Subsystem: Thiamine metabolism